One subsystem of m9-EX_glcn_e:10.0-EX_tyr__L_e:15.0Context_Model (extrevaro/e-merlin), a genome-scale metabolic model of Escherichia coli str. K-12 substr. MG1655: 11 reactions and 10 genes.
The model file names no subsystems; reactions are grouped by the subsystem or pathway that their identifiers have in BiGG, VMH, KEGG or MetaCyc, so a group may be only a fragment of its pathway.

- 2 Undecaprenyl-diphospho-N-acetylmuramoyl-(N-acetylglucosamine)-L-ala-D-glu-meso-2,6-diaminopimeloyl-D-ala-D-ala [cytosol] -> 2 H+ [cytosol] + 2 Undecaprenyl diphosphate [cytosol] + Two linked disacharide pentapeptide murein units (uncrosslinked, middle of chain) [periplasm]. Murein polymerizing transglycosylase, encoded by (mrcB [b0149] and murJ [b1069]) or (murJ [b1069] and pbpC [b2519]) or (murJ [b1069] and mrcA [b3396]).
- Two linked disacharide pentapeptide murein units (uncrosslinked, middle of chain) -> D-Alanine + Two disacharide linked murein units, pentapeptide crosslinked tetrapeptide (A2pm->D-ala) (middle of chain) in the periplasm. Murein crosslinking transpeptidase 1A:(A2pm->D-ala) (periplasm), encoded by ftsI [b0084] or mrcB [b0149] or mrdA [b0635] or mrcA [b3396].
- H2O + Two disacharide linked murein units, pentapeptide crosslinked tetrapeptide (A2pm->D-ala) (middle of chain) -> D-Alanine + Two disacharide linked murein units, tetrapeptide corsslinked tetrapeptide (A2pm->D-ala) (middle of chain) in the periplasm. Murein D,D-carboxypeptidase (murein5px4p) (periplasm) (EC 3.4.16.4), encoded by dacA [b0632] or dacC [b0839] or dacD [b2010] or dacB [b3182].
- H2O + Two disacharide linked murein units, pentapeptide crosslinked tetrapeptide (A2pm->D-ala) (middle of chain) -> D-Alanyl-D-alanine + Two disacharide linked murein units, tripeptide crosslinked tetrapeptide (A2pm->D-ala) (middle of chain) in the periplasm. Murein L,D-carboxypeptidase (murein5px4p) (periplasm) (EC 3.4.17.13), no gene assigned.
- Two linked disacharide pentapeptide murein units (uncrosslinked, middle of chain) -> D-Alanyl-D-alanine + Two disacharide linked murein units, pentapeptide corsslinked tripeptide (A2pm->A2pm) (middle of chain) in the periplasm. Murein crosslinking transpeptidase 1B:(A2pm->A2pm) (periplasm), encoded by mrcB [b0149] or mrcA [b3396].
- H2O + Two disacharide linked murein units, pentapeptide corsslinked tripeptide (A2pm->A2pm) (middle of chain) -> D-Alanyl-D-alanine + Two disacharide linked murein units, tripeptide crosslinked tripeptide (A2pm->A2pm) (middle of chain) in the periplasm. Murein L,D-carboxypeptidase (murein5px3p) (periplasm) (EC 3.4.17.13), no gene assigned.
- H2O + Two linked disacharide pentapeptide murein units (uncrosslinked, middle of chain) -> D-Alanine + Two linked disacharide pentapeptide and tetrapeptide murein units (uncrosslinked, middle of chain) in the periplasm. Murein D,D-carboxypeptidase (murein5p5p) (periplasm) (EC 3.4.16.4), encoded by dacA [b0632] or dacC [b0839] or dacD [b2010] or dacB [b3182].
- H2O + Two linked disacharide pentapeptide and tetrapeptide murein units (uncrosslinked, middle of chain) -> D-Alanine + Two linked disacharide tetrapeptide murein units (uncrosslinked, middle of chain) in the periplasm. Murein D,D-carboxypeptidase (murein5p4p) (periplasm) (EC 3.4.16.4), encoded by dacA [b0632] or dacC [b0839] or dacD [b2010] or dacB [b3182].
- Undecaprenyl-diphospho-N-acetylmuramoyl-(N-acetylglucosamine)-L-ala-D-glu-meso-2,6-diaminopimeloyl-D-ala-D-ala [cytosol] + Two linked disacharide pentapeptide murein units (uncrosslinked, middle of chain) [periplasm] -> H+ [cytosol] + Undecaprenyl diphosphate [cytosol] + Three linked disacharide pentapeptide murein units (uncrosslinked, middle of chain) [periplasm]. Murein polymerizing transglycosylase 2 (three linked units), encoded by (mrcB [b0149] and murJ [b1069]) or (murJ [b1069] and pbpC [b2519]) or (murJ [b1069] and mrcA [b3396]).
- Three linked disacharide pentapeptide murein units (uncrosslinked, middle of chain) -> 2 D-Alanine + Three disacharide linked murein units (pentapeptide crosslinked tetrapeptide (A2pm->D-ala) tetrapeptide corsslinked tetrapeptide (A2pm->D-ala)) (middle of chain) in the periplasm. Murein crosslinking transpeptidase 1A:(A2pm->D-ala) (periplasm), encoded by ftsI [b0084] or mrcB [b0149] or mrdA [b0635] or mrcA [b3396].
- H2O + Three disacharide linked murein units (pentapeptide crosslinked tetrapeptide (A2pm->D-ala) tetrapeptide corsslinked tetrapeptide (A2pm->D-ala)) (middle of chain) -> D-Alanine + Three disacharide linked murein units (tetrapeptide crosslinked tetrapeptide (A2pm->D-ala) & tetrapeptide corsslinked tetrapeptide (A2pm->D-ala)) (middle of chain) in the periplasm. Murein D,D-carboxypeptidase (murein5px4px4p) (periplasm) (EC 3.4.16.4), encoded by dacA [b0632] or dacC [b0839] or dacD [b2010] or dacB [b3182].

Subsystem: Murein Biosynthesis